Phospholipid Biosynthesis CL(14:0/18:1(9Z)/17:0cycw7/14:0) (SMP0647286)

Organism: Escherichia coli (strain UTI89 / UPEC)
Category: Metabolite Pathway / Metabolic
Propagated by homology from SMP0001064

Summary:
Phospholipids are membrane components in E. coli. The major phospholipids of E. coli are phosphatidylethanolamine, phosphatidylglycerol, and cardiolipin. All phospholipids contain sn-glycerol-3-phosphate esterified with fatty acids at the sn-1 and sn-2 positions. The reaction starts from a glycerone phosphate (dihydroxyacetone phosphate) produced in glycolysis. The glycerone phosphate is transformed into an sn-glycerol 3-phosphate (glycerol 3 phosphate) by NADPH-driven glycerol-3-phosphate dehydrogenase. sn-Glycerol 3-phosphate is transformed to a 1-acyl-sn-glycerol 3-phosphate (lysophosphatidic acid). This can be achieved by an sn-glycerol-3-phosphate acyltransferase that interacts either with a long-chain acyl-CoA or with an acyl-[acp]. The 1-acyl-sn-glycerol 3-phosphate is transformed into a 1,2-diacyl-sn-glycerol 3-phosphate (phosphatidic acid) through a 1-acylglycerol-3-phosphate O-acyltransferase. This compound is then converted into a CPD-diacylglycerol through a CTP phosphatidate cytididyltransferase. CPD-diacylglycerol can be transformed either into an L-1-phosphatidylserine or an L-1-phosphatidylglycerol-phosphate through a phosphatidylserine synthase or a phosphatidylglycerophosphate synthase, respectively. The L-1-phosphatidylserine transforms into L-1-phosphatidylethanolamine through a phosphatidylserine decarboxylase. On the other hand, L-1-phosphatidylglycerol-phosphate gets transformed into an L-1-phosphatidyl-glycerol through a phosphatidylglycerophosphatase. These 2 products combine to produce a cardiolipin and an ethanolamine. The L-1 phosphatidyl-glycerol can also interact with cardiolipin synthase resulting in a glycerol and a cardiolipin.

Reactions among these elements:
1. acyl-[acp]  + Glycerol 3-phosphate => a holo-[acyl-carrier protein] + LysoPA(14:0/0:0); catalyst: glycerol-3-phosphate acyltransferase
2. LysoPA(14:0/0:0) + Oleoyl-CoA => Coenzyme A + PA(14:0/18:1(9Z)); catalyst: 1-Acyl-sn-glycerol-3-phosphate acyltransferase
3. PG(17:0cycw7/14:0) + PE(14:0/18:1(9Z)) => Ethanolamine + CL(14:0/18:1(9Z)/17:0cycw7/14:0); catalyst: cardiolipin synthase c
4. Tetradecanoyl-CoA  + Glycerol 3-phosphate => Coenzyme A + LysoPA(14:0/0:0); catalyst: Glycerol-3-phosphate acyltransferase, glycerol-3-phosphate acyltransferase

Proteins:
CDP-diacylglycerol--glycerol-3-phosphate 3-phosphatidyltransferase (pgsA, Q1RAM8); Phosphoglucosamine mutase; 1-acyl-sn-glycerol-3-phosphate acyltransferase; Glycerol-3-phosphate acyltransferase; Cardiolipin synthase C; Phosphatidylglycerophosphatase A; Cardiolipin synthase B; Cardiolipin synthase A; Pyruvate dehydrogenase

Genes in the diagram:
glmM, plsC, plsB, ynbB, ymdC, cysP, ybjG, pgpA, ybhO, clsA

Metabolites:
acyl-[acp] ; a holo-[acyl-carrier protein]; Carbon dioxide; CDP-DG(14:0/18:1(9Z)); CDP-DG(17:0cycw7/14:0); CL(14:0/18:1(9Z)/17:0cycw7/14:0); Coenzyme A; Cytidine monophosphate; Cytidine triphosphate; Dihydroxyacetone phosphate; diphosphate; Ethanolamine; Glycerol; Glycerol 3-phosphate; Hydrogen Ion; L-Serine; LysoPA(14:0/0:0); NADP; NADPH; Oleoyl-CoA; PA(14:0/18:1(9Z)); PE(14:0/18:1(9Z)); PG(14:0/18:1(9Z)); PG(17:0cycw7/14:0); PGP(17:0cycw7/14:0); Phosphate; phosphatidate; Protein; PS(14:0/18:1(9Z)); Pyrophosphate; Tetradecanoyl-CoA ; Thiosulfate; Water

References:
PMID 16585510